Path2Models BMID000000140297: Methane metabolism
Organism: Oligotropha carboxidovorans (strain ATCC 49405 / DSM 1227 / OM5)
34 reactions and 69 genes.
The model assigns no subsystems; reactions are grouped by the KEGG pathway of their KEGG reaction, so a group may be only a fragment of its pathway. Arrows are two-way because the pipeline did not curate directions.

- D-fructofuranose 1,6-bisphosphate(4-) <-> D-glyceraldehyde 3-phosphate + glycerone phosphate in the intracellular. D-fructose-1,6-bisphosphate D-glyceraldehyde-3-phosphate-lyase (glycerone-phosphate-forming) (EC 4.1.2.13), encoded by OCAR_7313 or MetaCyc_GJPZ_3613_MONOMER or MetaCyc_GJPZ_804_MONOMER.
- H2O + D-fructofuranose 1,6-bisphosphate(4-) <-> beta-D-fructofuranose 6-phosphate(2-) + phosphate in the intracellular. D-Fructose-1,6-bisphosphate 1-phosphohydrolase (EC 3.1.3.11), encoded by OCAR_6017 or MetaCyc_GJPZ_2009_MONOMER or MetaCyc_GJPZ_3608_MONOMER.
- H(+) + D-fructofuranose 1,6-bisphosphate(4-) + ADP <-> ATP + beta-D-fructofuranose 6-phosphate(2-) in the intracellular. ATP:D-fructose-6-phosphate 1-phosphotransferase (EC 2.7.1.11), encoded by OCAR_6017.
- 2-oxoglutarate + O-phospho-L-serine <-> 3-phospho-hydroxypyruvate + L-glutamate in the intracellular. 3-Phosphoserine:2-oxoglutarate aminotransferase (EC 2.6.1.52), encoded by OCAR_7158 or MetaCyc_GJPZ_948_MONOMER.
- H(+) + NADH(2-) + 3-phospho-hydroxypyruvate <-> 3-phospho-D-glycerate + NAD(+) in the intracellular. 3-Phospho-D-glycerate:NAD+ 2-oxidoreductase (EC 1.1.1.95), encoded by OCAR_7157 or MetaCyc_GJPZ_588_MONOMER or MetaCyc_GJPZ_949_MONOMER.
- 3-phospho-D-glycerate <-> 2-phospho-D-glycerate in the intracellular. 2-Phospho-D-glycerate 2,3-phosphomutase (EC 5.4.2.1, 5.4.2.4), encoded by OCAR_4423 or OCAR_6902 or MetaCyc_GJPZ_1181_MONOMER or MetaCyc_GJPZ_108_MONOMER.
- H2O + phosphoenolpyruvate <-> 2-phospho-D-glycerate in the intracellular. 2-phospho-D-glycerate hydro-lyase (phosphoenolpyruvate-forming) (EC 4.2.1.11), encoded by OCAR_6292 or MetaCyc_GJPZ_1742_MONOMER.
- H(+) + 2-phospho-D-glycerate + ADP <-> D-glycerate + ATP in the intracellular. ATP:(R)-glycerate 2-phosphotransferase (EC 2.7.1.165, 2.7.1.31), encoded by MetaCyc_GJPZ_689_MONOMER.
- H(+) + NADH(2-) + 3-hydroxypyruvate <-> D-glycerate + NAD(+) in the intracellular. D-Glycerate:NAD+ 2-oxidoreductase (EC 1.1.1.26, 1.1.1.29, 1.1.1.79, 1.1.1.81), encoded by OCAR_7443 or OCAR_4494.
- H(+) + NADH(2-) + oxaloacetate <-> NAD(+) + (S)-malate in the intracellular. (S)-malate:NAD+ oxidoreductase (EC 1.1.1.299, 1.1.1.37, 1.1.1.38), encoded by OCAR_4581 or MetaCyc_GJPZ_3361_MONOMER.
- CoA + ATP + (S)-malate <-> (S)-malyl-CoA + ADP + phosphate in the intracellular. (S)-Malate:CoA ligase (ADP-forming) (EC 6.2.1.9), encoded by MetaCyc_GJPZ_1507_MONOMER.
- acetyl-CoA(4-) + glyoxylate <-> (S)-malyl-CoA in the intracellular. (3S)-3-carboxy-3-hydroxypropanoyl-CoA glyoxylate-lyase (acetyl-CoA-forming) (EC 4.1.3.24), encoded by MetaCyc_GJPZ_243_MONOMER.
- formate + NAD(+) <-> NADH(2-) + CO(2) in the intracellular. Formate:NAD+ oxidoreductase (EC 1.2.1.2), encoded by OCAR_5161 or OCAR_5288 or OCAR_6702 or OCAR_6768 or OCAR_6769 or MetaCyc_GJPZ_2807_MONOMER or MetaCyc_GJPZ_1306_MONOMER or MetaCyc_GJPZ_1307_MONOMER or MetaCyc_GJPZ_1366_MONOMER or MetaCyc_GJPZ_2685_MONOMER or MetaCyc_GJPZ_2809_MONOMER.
- H(+) + oxaloacetate + phosphate <-> CO(2) + H2O + phosphoenolpyruvate in the intracellular. phosphate:oxaloacetate carboxy-lyase (adding phosphate;phosphoenolpyruvate-forming) (EC 4.1.1.31), encoded by OCAR_5313 or OCAR_7573.
- H(+) + CO(2) + reduced ferredoxin + acetyl-CoA(4-) <-> CoA + oxidized ferredoxin + pyruvate in the intracellular. pyruvate:ferredoxin 2-oxidoreductase (CoA-acetylating) (EC 1.2.7.-, 1.2.7.1), encoded by OCAR_4585 or OCAR_6281 or OCAR_6284 or OCAR_6285 or OCAR_6286 or OCAR_7092.
- H2O + pyruvate + ATP <-> 2 H(+) + AMP + phosphoenolpyruvate + phosphate in the intracellular. ATP:pyruvate,water phosphotransferase (EC 2.7.9.2), encoded by OCAR_5083 or OCAR_6558.
- formate + NADP(+) <-> CO(2) + NADPH in the intracellular. formate:NADP+ oxidoreductase (EC 1.2.1.2, 1.2.1.43), encoded by OCAR_5161 or OCAR_5288 or OCAR_6702 or OCAR_6768 or OCAR_6769 or MetaCyc_GJPZ_2807_MONOMER.
- H(+) + NADH(2-) + S-formylglutathionate(1-) <-> S-(hydroxymethyl)glutathione(1-) + NAD(+) in the intracellular. S-(hydroxymethyl)glutathione dehydrogenase (EC 1.-.-.-, 1.1.1.284), encoded by OCAR_5733 or OCAR_6856.
- formaldehyde + glutathione <-> S-(hydroxymethyl)glutathione(1-) in the intracellular. S-(hydroxymethyl)glutathione synthase (EC 4.4.1.22), no gene assigned.
- H(+) + NADH(2-) + formaldehyde <-> methanol + NAD(+) in the intracellular. methanol:NAD+ oxidoreductase (EC 1.1.1.244), encoded by OCAR_4500.
- hydrogen peroxide + formaldehyde <-> methanol + dioxygen in the intracellular. Methanol:oxygen oxidereductase (EC 1.1.3.13), encoded by OCAR_4500.
- 2 H(+) + 2 ferrocytochrome c + formaldehyde <-> methanol + 2 ferricytochrome c in the intracellular. methanol:ferricytochrome-c oxidoreductase (EC 1.1.2.7), encoded by OCAR_4500.
- H(+) + F420-0(2-) + GTP + L-glutamate <-> H(+) + coenzyme F420-1(3-) + GDP(2-) + phosphate in the intracellular. L-glutamate:coenzyme F420-0 ligase (GDP-forming) (EC 6.3.2.31), encoded by OCAR_5004.
- H(+) + coenzyme F420-1(3-) + GTP + L-glutamate <-> H(+) + GDP(2-) + coenzyme gamma-F420-2(4-) + phosphate in the intracellular. L-glutamate:coenzyme F420-1 ligase (GDP-forming) (EC 6.3.2.34), encoded by OCAR_5004.
- H2O + O-phospho-L-serine <-> L-serine + phosphate in the intracellular. O-phospho-L-serine phosphohydrolase (EC 3.1.3.2, 3.1.3.26, 3.1.3.3, 3.1.3.8), encoded by OCAR_5282 or MetaCyc_GJPZ_2690_MONOMER.
- L-serine + glyoxylate <-> glycine + 3-hydroxypyruvate in the intracellular. L-Serine:glyoxylate aminotransferase (EC 2.6.1.45), encoded by OCAR_6690 or OCAR_6692 or OCAR_5860 or MetaCyc_GJPZ_1376_MONOMER or MetaCyc_GJPZ_1378_MONOMER.
- (6R)-5,10-methylenetetrahydrofolate + H2O + glycine <-> L-serine + (6S)-5,6,7,8-tetrahydrofolate in the intracellular. 5,10-Methylenetetrahydrofolate:glycine hydroxymethyltransferase (EC 2.1.2.1), encoded by OCAR_5860 or OCAR_5434 or MetaCyc_GJPZ_2158_MONOMER.
- H2O + glycine + 5,10-methylenetetrahydromethanopterin(3-) <-> L-serine + 5,6,7,8-tetrahydromethanopterin(3-) in the intracellular. 5,10-methylenetetrahydromethanopterin:glycine hydroxymethyltransferase (EC 2.1.2.-, 2.1.2.1), encoded by OCAR_5860.
- CoA + acetyl phosphate(2-) <-> acetyl-CoA(4-) + phosphate in the intracellular. acetyl-CoA:phosphate acetyltransferase (EC 2.3.1.8), encoded by OCAR_4864 or MetaCyc_GJPZ_1327_MONOMER or MetaCyc_GJPZ_3084_MONOMER.
- diphosphate(3-) + AMP + acetyl-CoA(4-) <-> CoA + acetate + ATP in the intracellular. Acetate:CoA ligase (AMP-forming) (EC 6.2.1.1), encoded by OCAR_4330 or MetaCyc_GJPZ_195_MONOMER.
- acetyl phosphate(2-) + ADP <-> acetate + ATP in the intracellular. ATP:acetate phosphotransferase (EC 2.7.2.1, 2.7.2.15), encoded by OCAR_4865 or MetaCyc_GJPZ_3083_MONOMER.
- H(+) + GMP(3-) + F420-0(2-) <-> 7,8-didemethyl-8-hydroxy-5-deazariboflavin + L-lactyl-2-diphospho-5'-guanosine in the intracellular. (2S)-lactyl-2-diphospho-5'-guanosine:7,8-didemethyl-8-hydroxy-5-deazariboflavin lactylphosphotransferase (EC 2.7.8.28), encoded by OCAR_5005 or MetaCyc_GJPZ_2952_MONOMER.
- 3 H(+) + NH4(+) + 7,8-didemethyl-8-hydroxy-5-deazariboflavin + oxalate(2-) + 2 5'-deoxyadenosine + 2 L-methionine zwitterion <-> H(+) + 3-(4-hydroxyphenyl)pyruvate + 2 S-adenosyl-L-methionine + H2O + 5-amino-6-(D-ribitylamino)uracil in the intracellular. 4-hydroxyphenylpyruvate:5-amino-6-(D-ribitylamino)uracil 4-hydroxybenzyltransferase (EC 2.5.1.77), encoded by MetaCyc_GJPZ_2950_MONOMER.
- H(+) + (2S)-2-phospholactate + GTP <-> diphosphate(3-) + L-lactyl-2-diphospho-5'-guanosine in the intracellular. GTP:2-phospho-L-lactate guanylyltransferase (EC 2.7.7.68), encoded by OCAR_5006.